Lysine metabolism in Bifidobacterium longum infantis 157F-NC
Subsystem of AGORA 1.03 Bifidobacterium longum infantis 157F-NC, a genome-scale metabolic model of Bifidobacterium longum infantis 157F-NC. It holds 9 reactions and 7 genes.

- 6-amino-2-oxohexanoic acid <-> 1-piperideine-2-carboxylate + H2O in the cytosol. 6-Amino-2-oxohexanoate cyclation, no gene assigned.
- L-Aspartate 4-semialdehyde + pyruvate -> 2,3-Dihydrodipicolinate + 2 H2O + H+ in the cytosol. dihydrodipicolinate synthase, encoded by 565040.3.peg.446.
- 2,3-Dihydrodipicolinate + H+ + NADPH -> NADP+ + 2,3,4,5-Tetrahydrodipicolinate in the cytosol. dihydrodipicolinate reductase (NADPH) (EC 1.3.1.26), encoded by 565040.3.peg.445.
- H2O + Succinyl-CoA + 2,3,4,5-Tetrahydrodipicolinate -> CoA + N-Succinyl-2-L-amino-6-oxoheptanedioate in the cytosol. tetrahydrodipicolinate succinylase (EC 2.3.1.117), encoded by 565040.3.peg.1623.
- 2-Oxoglutarate + N-Succinyl-LL-2,6-diaminoheptanedioate <-> L-glutamate(1-) + N-Succinyl-2-L-amino-6-oxoheptanedioate in the cytosol. succinyldiaminopimelate transaminase (EC 2.6.1.17), encoded by 565040.3.peg.1806.
- L-2-Amino-6-oxopimelate -> H2O + H+ + 2,3,4,5-Tetrahydrodipicolinate in the cytosol. L-2-Amino-6-oxopimelate conversion to 2,3,4,5-Tetrahydrodipicolinate (spontaneous), no gene assigned.
- H2O + N-Succinyl-LL-2,6-diaminoheptanedioate -> LL-2,6-Diaminoheptanedioate + Succinate in the cytosol. succinyl-diaminopimelate desuccinylase (EC 3.5.1.18), encoded by 565040.3.peg.1868.
- LL-2,6-Diaminoheptanedioate <-> meso-2,6-Diaminoheptanedioate in the cytosol. diaminopimelate epimerase (EC 5.1.1.7), encoded by 565040.3.peg.1439.
- meso-2,6-Diaminoheptanedioate + H+ -> CO2 + L-lysinium(1+) in the cytosol. diaminopimelate decarboxylase (EC 4.1.1.20), encoded by 565040.3.peg.1877.

Genes: 565040.3.peg.1877, 565040.3.peg.1439, 565040.3.peg.445, 565040.3.peg.446, 565040.3.peg.1868, 565040.3.peg.1806, 565040.3.peg.1623